acetate and ATP formation from acetyl-CoA I in an organism or community that the file does not name
Subsystem of GCA_001025215.1 (dienerlab/2026_strain_course), a genome-scale metabolic model of an organism or community that the file does not name. It holds 3 reactions and 3 genes.

1. acetyl-CoA:phosphate acetyltransferase (rxn00173_c0), EC 2.3.1.8
   Phosphate + Acetyl-CoA <=> CoA + Acetylphosphate  (cytosol)
   Genes: AP012330_1_775

2. ATP:acetate phosphotransferase (rxn00225_c0), EC 2.7.2.1
   ATP + Acetate <=> ADP + Acetylphosphate  (cytosol)
   Genes: AP012330_1_569 or AP012330_1_776

3. ATP:propanoate phosphotransferase (rxn00985_c0), EC 2.7.2.15, 2.7.2.1
   ATP + Propionate <=> ADP + Propionyl phosphate  (cytosol)
   Genes: AP012330_1_569 or AP012330_1_776